One subsystem of Pseudomonas_E_iridis_S37_bc32_testmultiplegenomes (TheMEMOLab/SalmonMicrobialGenomeAtlas_SMGA), a genome-scale metabolic model of an organism or community that the file does not name: 3 reactions and 3 genes.
The model file names no subsystems; reactions are grouped by the subsystem or pathway that their identifiers have in BiGG, VMH, KEGG or MetaCyc, so a group may be only a fragment of its pathway.

1. S adenosyl L methionine uroporphyrinogen III C methyltransferase, EC 2.1.1.107
   S-Adenosyl-L-methionine + Uroporphyrinogen III ⇌ H+ + S-Adenosyl-L-homocysteine + pre1  (cytosol)
   Genes: Pseudomonas_E_iridis_S37_bc32__testmultiplegenomes.RAST.CDS.1422 or Pseudomonas_E_iridis_S37_bc32__testmultiplegenomes.RAST.CDS.3107

2. S adenosyl L methionine precorrin 1 C methyltransferase, EC 2.1.1.107
   S-Adenosyl-L-methionine + pre1 ⇌ S-Adenosyl-L-homocysteine + Dihydrosirohydrochlorin  (cytosol)
   Genes: Pseudomonas_E_iridis_S37_bc32__testmultiplegenomes.RAST.CDS.1422 or Pseudomonas_E_iridis_S37_bc32__testmultiplegenomes.RAST.CDS.3107

3. R_rxn41287, EC 1.13.11.79
   O2 + Reduced FMN ⇌ H+ + D-Erythrose 4-phosphate + 5,6-Dimethylbenzimidazole + dialurate  (cytosol)
   Genes: Pseudomonas_E_iridis_S37_bc32__testmultiplegenomes.RAST.CDS.3271 or Pseudomonas_E_iridis_S37_bc32__testmultiplegenomes.RAST.CDS.3271

Subsystem: adenosylcobalamin biosynthesis II (aerobic)